Biosynthesis of secondary metabolites - Aotus nancymaae (Ma's night monkey) (part 2 of 3)
KEGG pathway anan01110
Organism: Aotus nancymaae (Ma's night monkey) (Eukaryotes > Animals > Mammals > Primates)
Genes are placed on KEGG's reference pathway by orthology. The organism may not use every step.

Further reactions:
  Oxaloacetate <=> Phosphoenolpyruvate. ITP + Oxaloacetate <=> IDP + Phosphoenolpyruvate + CO2 (R00726, EC 4.1.1.32). Catalysed by phosphoenolpyruvate carboxykinase (GTP): PCK2, PCK1.
  3,4-Dihydroxy-L-phenylalanine <=> Dopamine. 3,4-Dihydroxy-L-phenylalanine <=> Dopamine + CO2 (R02080, EC 4.1.1.28). Catalysed by aromatic-L-amino-acid/L-tryptophan decarboxylase: DDC.
  Dopamine <=> 3,4-Dihydroxyphenylacetaldehyde. Dopamine + H2O + Oxygen <=> 3,4-Dihydroxyphenylacetaldehyde + Ammonia + Hydrogen peroxide (R04300, EC 1.4.3.21, 1.4.3.4). Catalysed by monoamine oxidase: MAOA (105714241), MAOB (105714277); primary-amine oxidase: AOC2 (105711272), 110568892.
  L-Tyrosine <=> 3-(4-Hydroxyphenyl)pyruvate. L-Tyrosine + H2O + Oxygen <=> 3-(4-Hydroxyphenyl)pyruvate + Ammonia + Hydrogen peroxide (R00729, EC 1.4.3.2). Catalysed by L-amino-acid oxidase: IL4I1 (105723189).
  L-Tyrosine <=> 3,4-Dihydroxy-L-phenylalanine. L-Tyrosine + Oxygen <=> 3,4-Dihydroxy-L-phenylalanine + H2O (R00731, EC 1.14.18.1). Catalysed by tyrosinase: TYR (105711938).
  L-Tyrosine <=> 3-(4-Hydroxyphenyl)pyruvate. L-Tyrosine + 2-Oxoglutarate <=> 3-(4-Hydroxyphenyl)pyruvate + L-Glutamate (R00734, EC 2.6.1.1, 2.6.1.5). Catalysed by tyrosine aminotransferase: TAT; aspartate aminotransferase, cytoplasmic: GOT1, GOT1L1; aspartate aminotransferase, mitochondrial: GOT2, 135274908.
  L-Tyrosine <=> Tyramine. L-Tyrosine <=> Tyramine + CO2 (R00736, EC 4.1.1.28). Catalysed by aromatic-L-amino-acid/L-tryptophan decarboxylase: DDC.
  Tyramine <=> Dopamine. Tyramine + Oxygen + NADH + H+ <=> Dopamine + NAD+ + H2O (R02383, EC 1.14.18.1). Catalysed by tyrosinase: TYR.
  L-Tyrosine <=> 3,4-Dihydroxy-L-phenylalanine. L-Tyrosine + Tetrahydrobiopterin + Oxygen <=> 3,4-Dihydroxy-L-phenylalanine + 4a-Hydroxytetrahydrobiopterin (R07212, EC 1.14.16.2). Catalysed by tyrosine 3-monooxygenase: TH (105719891).
  Dimethylallyl diphosphate <=> tRNA containing 6-isopentenyladenosine. Dimethylallyl diphosphate + tRNA adenine <=> Diphosphate + tRNA containing 6-isopentenyladenosine (R01122, EC 2.5.1.75). Catalysed by tRNA dimethylallyltransferase: TRIT1 (105708021).
  Menaquinone <=> Menaquinol. Menaquinone + H+ + NADH <=> Menaquinol + NAD+ (R02964, EC 1.6.5.2). Catalysed by NAD(P)H dehydrogenase (quinone): NQO1 (105706788).
  Menaquinol <=> 2,3-Epoxymenaquinone. 2,3-Epoxymenaquinone + Gla protein + H2O <=> Menaquinol + Gla protein precursor + CO2 + Oxygen (R09991, EC 4.1.1.90). Catalysed by vitamin K-dependent gamma-carboxylase: GGCX (105731250).
  Menaquinone <=> 2,3-Epoxymenaquinone. 2,3-Epoxymenaquinone + Dithiothreitol <=> Menaquinone + Oxidized dithiothreitol + H2O (R09992, EC 1.17.4.4). Catalysed by vitamin-K-epoxide reductase (warfarin-sensitive): VKORC1L1 (105715015), VKORC1 (105729284).
  Phylloquinol <=> Phylloquinone. Phylloquinone + NADH + H+ <=> Phylloquinol + NAD+ (R03816, EC 1.6.5.2). Catalysed by NAD(P)H dehydrogenase (quinone): NQO1.
  Phylloquinone <=> Vitamin K1 epoxide. Phylloquinone + Oxidized dithiothreitol + H2O <=> Vitamin K1 epoxide + Dithiothreitol (R03511, EC 1.17.4.4). Catalysed by vitamin-K-epoxide reductase (warfarin-sensitive): VKORC1L1, VKORC1.
  Phylloquinol <=> Vitamin K1 epoxide. Gla protein + Vitamin K1 epoxide + H2O <=> Gla protein precursor + Phylloquinol + CO2 + Oxygen (R05144, EC 4.1.1.90). Catalysed by vitamin K-dependent gamma-carboxylase: GGCX.
  L-Histidine <=> Histamine. L-Histidine <=> Histamine + CO2 (R01167, EC 4.1.1.22). Catalysed by histidine decarboxylase: HDC (105710127).
  2-Oxoglutarate <=> Succinyl-CoA. 2-Oxoglutarate + CoA + NAD+ <=> Succinyl-CoA + CO2 + NADH + H+ (R08549, EC 1.2.1.105). Catalysed by 2-oxoglutarate dehydrogenase E1 component: OGDH (105721309), OGDHL (105734601); dihydrolipoyl dehydrogenase: DLD; 2-oxoglutarate dehydrogenase E2 component (dihydrolipoamide succinyltransferase): DLST (105707280).
  L-Glutamate <=> L-Glutamyl 5-phosphate. ATP + L-Glutamate <=> ADP + L-Glutamyl 5-phosphate (R00239, EC 2.7.2.11). Catalysed by delta-1-pyrroline-5-carboxylate synthetase: ALDH18A1 (105708250).
  L-Glutamate <=> N-Acetyl-L-glutamate. Acetyl-CoA + L-Glutamate <=> CoA + N-Acetyl-L-glutamate (R00259, EC 2.3.1.1). Catalysed by N-acetylglutamate synthase: NAGS (105711183).
  Uroporphyrinogen I <=> Coproporphyrinogen I. Uroporphyrinogen I <=> Coproporphyrinogen I + 4 CO2 (R04972, EC 4.1.1.37). Catalysed by uroporphyrinogen decarboxylase: UROD.
  Coproporphyrinogen III <=> Coproporphyrin III. Coproporphyrinogen III + 3 Oxygen <=> Coproporphyrin III + 3 Hydrogen peroxide (R04178, EC 1.3.3.15). Catalysed by protoporphyrinogen/coproporphyrinogen III oxidase: PPOX.
  Heme <=> Biliverdin. Heme + 3 [Reduced NADPH---hemoprotein reductase] + 3 Oxygen <=> Biliverdin + CO + Fe2+ + 3 [Oxidized NADPH---hemoprotein reductase] + 3 H2O (R00311, EC 1.14.14.18). Catalysed by heme oxygenase 1: HMOX1 (105704837).
  Heme <=> Heme O. Heme + H2O + trans,trans-Farnesyl diphosphate <=> Heme O + Diphosphate (R07411, EC 2.5.1.141). Catalysed by heme o synthase: 105717698.
  Heme O <=> Heme A. Heme O + H2O + 2 Acceptor <=> Heme A + 2 Reduced acceptor (R07412, EC 1.17.99.9). Catalysed by heme a synthase: COX15 (105708193).
  3-Phospho-D-glycerate <=> 3-Phospho-D-glyceroyl phosphate. ATP + 3-Phospho-D-glycerate <=> ADP + 3-Phospho-D-glyceroyl phosphate (R01512, EC 2.7.2.3). Catalysed by phosphoglycerate kinase: PGK2 (105709575), 105718833, PGK1 (105719608), 110568802.
  3-Phospho-D-glycerate <=> 3-Phosphonooxypyruvate. 3-Phospho-D-glycerate + NAD+ <=> 3-Phosphonooxypyruvate + NADH + H+ (R01513, EC 1.1.1.95). Catalysed by D-3-phosphoglycerate dehydrogenase / 2-oxoglutarate reductase: PHGDH (105721704), 135275685.
  L-Serine <=> Pyruvate. L-Serine <=> Pyruvate + Ammonia (R00220, EC 4.3.1.17, 4.3.1.19). Catalysed by L-serine/L-threonine ammonia-lyase: SDSL (105728580), SDS (105728583).
  L-Serine <=> O-Phospho-L-serine. O-Phospho-L-serine + H2O <=> L-Serine + Orthophosphate (R00582, EC 3.1.3.3). Catalysed by phosphoserine phosphatase: PSPH (105714952).
  O-Phospho-L-serine <=> 3-Phosphonooxypyruvate. O-Phospho-L-serine + 2-Oxoglutarate <=> 3-Phosphonooxypyruvate + L-Glutamate (R04173, EC 2.6.1.52). Catalysed by phosphoserine aminotransferase: PSAT1 (105725253).
  L-Serine <=> L-Cysteine. L-Serine + Hydrogen sulfide <=> L-Cysteine + H2O (R00891, EC 4.2.1.22). Catalysed by cystathionine beta-synthase: CBS (105713305).
  L-Serine <=> L-Cystathionine. L-Serine + L-Homocysteine <=> L-Cystathionine + H2O (R01290, EC 4.2.1.22). Catalysed by cystathionine beta-synthase: CBS.
  L-Cystathionine <=> L-Cysteine. L-Cystathionine + H2O <=> L-Cysteine + Ammonia + 2-Oxobutanoate (R01001, EC 4.4.1.1). Catalysed by cystathionine gamma-lyase: CTH (105710447).
  L-Cystathionine <=> L-Homocysteine. L-Cystathionine + H2O <=> L-Homocysteine + Ammonia + Pyruvate (R01286, EC 4.4.1.13). Catalysed by kynurenine---oxoglutarate transaminase / cysteine-S-conjugate beta-lyase / glutamine---phenylpyruvate transaminase: KYAT1 (105721137), KYAT3 (105725671).
  L-Homocysteine <=> L-Methionine. 5-Methyltetrahydrofolate + L-Homocysteine <=> Tetrahydrofolate + L-Methionine (R00946, EC 2.1.1.13). Catalysed by 5-methyltetrahydrofolate--homocysteine methyltransferase: MTR (105722400).
  2-Oxo-5-methylthiopentanoic acid <=> Homomethionine. 2-Oxo-5-methylthiopentanoic acid + L-Amino acid <=> Homomethionine + 2-Oxo acid (R08622, EC 2.6.1.-). Catalysed by branched-chain amino acid aminotransferase: BCAT1, BCAT2.
  L-Homocysteine <=> L-Methionine. Betaine + L-Homocysteine <=> N,N-Dimethylglycine + L-Methionine (R02821, EC 2.1.1.5). Catalysed by betaine-homocysteine S-methyltransferase: BHMT (105723868).
  L-Homocysteine <=> L-Methionine. S-Methyl-L-methionine + L-Homocysteine <=> 2 L-Methionine (R11063, EC 2.1.1.10). Catalysed by homocysteine S-methyltransferase: BHMT2 (105723815).
  D-Glycerate <=> 2-Phospho-D-glycerate. D-Glycerate + ATP <=> 2-Phospho-D-glycerate + ADP (R08572, EC 2.7.1.165). Catalysed by glycerate 2-kinase: GLYCTK (105722890).
  2-Phospho-D-glycerate <=> Phosphoenolpyruvate. 2-Phospho-D-glycerate <=> Phosphoenolpyruvate + H2O (R00658, EC 4.2.1.11). Catalysed by enolase 1/2/3: ENO3 (105722831), ENO2 (105731166), ENO1 (105731743); enolase 4: ENO4 (105714145).
  2-Phospho-D-glycerate <=> 3-Phospho-D-glycerate (R01518, EC 5.4.2.11). Catalysed by 2,3-bisphosphoglycerate-dependent phosphoglycerate mutase: PGAM2 (105708070), PGAM1 (105708153), 105709249, 105730475, 110567339, PGAM4 (110569373), 135268296, 135269399, 135274854; bisphosphoglycerate/phosphoglycerate mutase: BPGM (105726335).
  Ammonia <=> L-Glutamine. L-Glutamine + H2O <=> L-Glutamate + Ammonia (R00256, EC 3.5.1.2, 6.3.5.5). Catalysed by glutaminase: GLS (105710133), GLS2 (105715957); carbamoyl-phosphate synthase / aspartate carbamoyltransferase / dihydroorotase: CAD.
  L-Proline <=> (S)-1-Pyrroline-5-carboxylate. L-Proline + NAD+ <=> (S)-1-Pyrroline-5-carboxylate + NADH + H+ (R01248, EC 1.5.1.2). Catalysed by pyrroline-5-carboxylate reductase: PYCR1 (105717467), PYCR2 (105722321), PYCR3 (105723290).
  L-Proline <=> (S)-1-Pyrroline-5-carboxylate. L-Proline + NADP+ <=> (S)-1-Pyrroline-5-carboxylate + NADPH + H+ (R01251, EC 1.5.1.2). Catalysed by pyrroline-5-carboxylate reductase: PYCR1, PYCR2, PYCR3.
  L-Proline <=> (S)-1-Pyrroline-5-carboxylate. L-Proline + Quinone <=> (S)-1-Pyrroline-5-carboxylate + Hydroquinone (R01253, EC 1.5.5.2). Catalysed by proline dehydrogenase: PRODH (105718495).
  ATP + Glycerol <=> ADP + sn-Glycerol 3-phosphate (R00847, EC 2.7.1.30). Catalysed by glycerol kinase: GK2 (105713276), 105713716, GK (105714755).
  ATP + Glycerone <=> ADP + Glycerone phosphate (R01011, EC 2.7.1.29). Catalysed by triose/dihydroxyacetone kinase / FAD-AMP lyase (cyclizing): TKFC (105718612).
  ADP <=> ATP. ATP + H2O <=> ADP + Orthophosphate (R00086, EC 3.6.1.15, 3.6.1.5, 3.6.1.-). Catalysed by adenosinetriphosphatase: ENTPD2 (105712153); apyrase: ENTPD1 (105708158), ENTPD8 (105712248), ENTPD3 (105722559); nucleoside-triphosphatase: NTPCR (105722375).
  ATP + 1-Acylglycerol <=> ADP + 1-Acyl-sn-glycerol 3-phosphate (R02757, EC 2.7.1.94). Catalysed by acylglycerol kinase: AGK (105713713).
  Links 1-Acylglycerol and Glycerol. 1-Acylglycerol + H2O <=> Glycerol + Fatty acid (R01351, EC 3.1.1.23). Catalysed by acylglycerol lipase: MGLL (105706682); abhydrolase domain-containing protein 16A: ABHD16A (105706348).
  Links Glycerol and D-Glyceraldehyde. Glycerol + NAD+ <=> D-Glyceraldehyde + NADH + H+ (R01036, EC 1.1.1.21). Catalysed by aldehyde reductase: AKR1B10 (105726337), AKR1B1 (105726339).
  Links D-Glyceraldehyde and D-Glycerate. D-Glyceraldehyde + NAD+ + H2O <=> D-Glycerate + NADH + H+ (R01752, EC 1.2.1.3). Catalysed by aldehyde dehydrogenase (NAD+): ALDH2, ALDH3A2, ALDH1B1; aldehyde dehydrogenase family 9 member A1: ALDH9A1; aldehyde dehydrogenase family 7 member A1: 105712290, ALDH7A1.
  Links Glycerol and Triacylglycerol. Glycerol + Fatty acid <=> Triacylglycerol (R01350, EC 3.1.1.34). Catalysed by lipoprotein lipase: LPL (105705399).
  Links Triacylglycerol and 1,2-Diacyl-sn-glycerol. Triacylglycerol + H2O <=> 1,2-Diacyl-sn-glycerol + Fatty acid (R02250, EC 3.1.1.3). Catalysed by bile salt-stimulated lipase: CEL (105721008); patatin-like phospholipase domain-containing protein 3: PNPLA3 (105715216); pancreatic triacylglycerol lipase: 105714143; pancreatic lipase-related protein 1: 105714192; pancreatic lipase-related protein 2: 105714172; pancreatic lipase-related protein 3: PNLIPRP3 (105714191); gastric triacylglycerol lipase: LIPF (105718900); patatin-like phospholipase domain-containing protein 2: PNPLA2 (105719808); hepatic triacylglycerol lipase: LIPC (105710635); endothelial lipase: LIPG (105709063).
  1,2-Diacyl-sn-glycerol <=> Phosphatidate. Phosphatidate + H2O <=> 1,2-Diacyl-sn-glycerol + Orthophosphate (R02239, EC 3.1.3.4). Catalysed by phospholipid phosphatase: PLPP2 (105709354), PLPP3 (105710363), PLPP1 (105720664); phosphatidate phosphatase LPIN: LPIN1 (105707793), LPIN2 (105713219), LPIN3 (105719126); diacylglycerol diphosphate phosphatase / phosphatidate phosphatase: PLPP4 (105717991), PLPP5 (105733515).
  Phosphatidylserine <=> Phosphatidylethanolamine. Phosphatidylserine <=> Phosphatidylethanolamine + CO2 (R02055, EC 4.1.1.65). Catalysed by phosphatidylserine decarboxylase: PISD (105730255).
  Phosphatidylethanolamine <=> Phosphatidate. Phosphatidylethanolamine + H2O <=> Ethanolamine + Phosphatidate (R02051, EC 3.1.4.4). Catalysed by phospholipase D1/2: PLD2 (105722840), PLD1 (105727066); phospholipase D3/4: PLD3 (105723421), PLD4 (105730135).
  Phosphatidate <=> CDP-diacylglycerol. CTP + Phosphatidate <=> Diphosphate + CDP-diacylglycerol (R01799, EC 2.7.7.41). Catalysed by phosphatidate cytidylyltransferase: CDS1 (105707049), CDS2 (105719351).
  Phosphatidylcholine <=> Phosphatidate. Phosphatidylcholine + H2O <=> Phosphatidate + Choline (R01310, EC 3.1.4.4). Catalysed by phospholipase D1/2: PLD2, PLD1; phospholipase D3/4: PLD3, PLD4.
  Phosphatidate <=> 1-Acyl-sn-glycerol 3-phosphate. Phosphatidate + CoA <=> 1-Acyl-sn-glycerol 3-phosphate + Acyl-CoA (R02241, EC 2.3.1.51). Catalysed by lysophosphatidate acyltransferase: AGPAT1 (105706386), AGPAT2 (135270537); lysocardiolipin and lysophospholipid acyltransferase: LCLAT1 (105733189); lysophospholipid acyltransferase 1/2: MBOAT2 (105707797), MBOAT1 (105733857); lysophosphatidic acid acyltransferase / lysophosphatidylinositol acyltransferase: AGPAT3 (105711850), AGPAT4 (105716474), 105734718; lysophosphatidiate acyltransferase: AGPAT5 (105720727).
  1,2-Diacyl-sn-glycerol <=> Phosphatidate. ATP + 1,2-Diacyl-sn-glycerol <=> ADP + Phosphatidate (R02240, EC 2.7.1.107). Catalysed by diacylglycerol kinase (ATP): DGKD (105704740), DGKA (105715924), DGKB (105716261), DGKZ (105717326), DGKE (105722783), DGKI (105726313), DGKG (105729880), DGKK (105730402), DGKQ (105731860), DGKH (105734077).
  Links Triacylglycerol and 1,2-Diacyl-sn-glycerol. Triacylglycerol + CoA <=> 1,2-Diacyl-sn-glycerol + Acyl-CoA (R02251, EC 2.3.1.20). Catalysed by diacylglycerol O-acyltransferase 1: DGAT1 (105731485); diacylglycerol O-acyltransferase 2: DGAT2 (105729008); 2-acylglycerol O-acyltransferase 3: MOGAT3 (105714874).
  Phosphatidylcholine <=> (9Z,12Z,15Z)-Octadecatrienoic acid. Phosphatidylcholine + H2O <=> 1-Acyl-sn-glycero-3-phosphocholine + (9Z,12Z,15Z)-Octadecatrienoic acid (R07859, EC 3.1.1.4). Catalysed by secretory phospholipase A2: PLA2G12A (105706279), PLA2G2F (105708417), PLA2G2A (105708624), PLA2G5 (105708634), PLA2G2E (105708647), PLA2G2D (105708970), 105717841, PLA2G12B (105722625), PLA2G1B (105728898), PLA2G3 (105730269); phospholipase B1, membrane-associated: PLB1 (105733082); cytosolic phospholipase A2: PLA2G4F (105710076), PLA2G4A (105711755), PLA2G4D (105724074), PLA2G4E (105724095), PLA2G4B (105724098); calcium-independent phospholipase A2: PLA2G6 (105721747); HRAS-like suppressor 3: PLAAT2 (105724375), PLAAT3 (105724499).
  Phosphatidylcholine <=> (9Z,12Z,15Z)-Octadecatrienoic acid. Phosphatidylcholine + H2O <=> 2-Acyl-sn-glycero-3-phosphocholine + (9Z,12Z,15Z)-Octadecatrienoic acid (R07860, EC 3.1.1.32). Catalysed by HRAS-like suppressor 3: PLAAT2, PLAAT3.
  Phosphatidylethanolamine <=> 1,2-Diacyl-sn-glycerol. Phosphatidylethanolamine + H2O <=> 1,2-Diacyl-sn-glycerol + Ethanolamine phosphate (R02052, EC 3.1.4.62). Catalysed by sphingomyelin synthase / ceramide phosphoethanolamine synthase / phosphatidylethanolamine phospholipase C: SGMS2 (105706269), SGMS1 (105727590); ceramide phosphoethanolamine synthase / phosphatidylethanolamine phospholipase C: SAMD8 (105726748).
  Phosphatidylethanolamine <=> Phosphatidyl-N-methylethanolamine. S-Adenosyl-L-methionine + Phosphatidylethanolamine <=> S-Adenosyl-L-homocysteine + Phosphatidyl-N-methylethanolamine (R02056, EC 2.1.1.17). Catalysed by phosphatidylethanolamine/phosphatidyl-N-methylethanolamine N-methyltransferase: PEMT (105706514).
  Phosphatidyl-N-methylethanolamine <=> Phosphatidyl-N-dimethylethanolamine. S-Adenosyl-L-methionine + Phosphatidyl-N-methylethanolamine <=> S-Adenosyl-L-homocysteine + Phosphatidyl-N-dimethylethanolamine (R03424, EC 2.1.1.71). Catalysed by phosphatidylethanolamine/phosphatidyl-N-methylethanolamine N-methyltransferase: PEMT.
  Phosphatidyl-N-dimethylethanolamine <=> Phosphatidylcholine. S-Adenosyl-L-methionine + Phosphatidyl-N-dimethylethanolamine <=> S-Adenosyl-L-homocysteine + Phosphatidylcholine (R01320, EC 2.1.1.71). Catalysed by phosphatidylethanolamine/phosphatidyl-N-methylethanolamine N-methyltransferase: PEMT.
  Phosphatidylethanolamine <=> 1,2-Diacyl-sn-glycerol. CDP-ethanolamine + 1,2-Diacyl-sn-glycerol <=> CMP + Phosphatidylethanolamine (R02057, EC 2.7.8.1). Catalysed by ethanolaminephosphotransferase: SELENOI (105733208); choline/ethanolamine phosphotransferase: CEPT1 (105727930).
  Phosphatidylserine <=> Phosphatidylethanolamine. Phosphatidylethanolamine + L-Serine <=> Phosphatidylserine + Ethanolamine (R07376, EC 2.7.8.29). Catalysed by phosphatidylserine synthase 2: PTDSS2 (105719799).
  ADP <=> ATP. ATP + NDP <=> ADP + Nucleoside triphosphate (R00331, EC 2.7.4.6). Catalysed by nucleoside-diphosphate kinase: 105707911, NME3 (105709809), NME7 (105711538), 105718623, 105723042, 105724749, 105724750, NME4 (105728347), NME6 (105731905), 105733361, 110567725, 135269100, 135269102; adenylate/nucleoside-diphosphate kinase: AK9 (105707472).
  L-Ornithine <=> L-Glutamate 5-semialdehyde. L-Ornithine + 2-Oxoglutarate <=> L-Glutamate 5-semialdehyde + L-Glutamate (R00667, EC 2.6.1.13). Catalysed by ornithine--oxo-acid transaminase: OAT (105717963).
  L-Glutamate 5-semialdehyde <=> L-Glutamyl 5-phosphate. L-Glutamate 5-semialdehyde + Orthophosphate + NADP+ <=> L-Glutamyl 5-phosphate + NADPH + H+ (R03313, EC 1.2.1.41). Catalysed by delta-1-pyrroline-5-carboxylate synthetase: ALDH18A1.
  L-Ornithine <=> Putrescine. L-Ornithine <=> Putrescine + CO2 (R00670, EC 4.1.1.17). Catalysed by ornithine decarboxylase: ODC1 (105707783).
  N-Methylputrescine <=> 1-Methylpyrrolinium. N-Methylputrescine + Oxygen + H+ <=> 1-Methylpyrrolinium + Hydrogen peroxide + Ammonia (R04027, EC 1.4.3.21). Catalysed by primary-amine oxidase: AOC2, 110568892.
  S-Adenosylmethioninamine + Putrescine <=> Spermidine. S-Adenosylmethioninamine + Putrescine <=> 5'-Methylthioadenosine + Spermidine (R01920, EC 2.5.1.16). Catalysed by spermidine synthase: 105712794, SRM (105731727).
  sn-Glycerol 3-phosphate <=> Glycerone phosphate. sn-Glycerol 3-phosphate + NAD+ <=> Glycerone phosphate + NADH + H+ (R00842, EC 1.1.1.8). Catalysed by glycerol-3-phosphate dehydrogenase (NAD+): GPD1L (105705644), GPD1 (105709449).
  sn-Glycerol 3-phosphate <=> Glycerone phosphate. sn-Glycerol 3-phosphate + FAD <=> Glycerone phosphate + FADH2 (R00848, EC 1.1.5.3). Catalysed by glycerol-3-phosphate dehydrogenase: GPD2 (105719012).
  sn-Glycerol 3-phosphate <=> 1-Acyl-sn-glycerol 3-phosphate. sn-Glycerol 3-phosphate + Acyl-CoA <=> 1-Acyl-sn-glycerol 3-phosphate + CoA (R00851, EC 2.3.1.15). Catalysed by glycerol-3-phosphate O-acyltransferase 3/4: GPAT3 (105713361), GPAT4 (105733568).
  D-Ribulose 5-phosphate <=> D-Xylulose 5-phosphate (R01529, EC 5.1.3.1). Catalysed by ribulose-phosphate 3-epimerase: RPE (105712792).
  4-Hydroxy-3-polyprenylbenzoate <=> 3,4-Dihydroxy-5-polyprenylbenzoate. 4-Hydroxy-3-polyprenylbenzoate + 2 Reduced [2Fe-2S] ferredoxin + Oxygen + 2 H+ <=> 3,4-Dihydroxy-5-polyprenylbenzoate + 2 Oxidized [2Fe-2S] ferredoxin + H2O (R08770, EC 1.14.15.45). Catalysed by 4-hydroxy-3-polyprenylbenzoate 5-hydroxylase / 2-methoxy-6-polyprenylphenol 4-hydroxylase: COQ6 (105707220).
  3,4-Dihydroxy-5-polyprenylbenzoate <=> 3-Methoxy-4-hydroxy-5-polyprenylbenzoate. 3,4-Dihydroxy-5-polyprenylbenzoate + S-Adenosyl-L-methionine <=> 3-Methoxy-4-hydroxy-5-polyprenylbenzoate + S-Adenosyl-L-homocysteine (R08771, EC 2.1.1.114). Catalysed by polyprenyldihydroxybenzoate methyltransferase / 3-demethylubiquinol 3-O-methyltransferase: COQ3 (105711448).
  3-Methoxy-4-hydroxy-5-polyprenylbenzoate <=> 2-Polyprenyl-6-methoxyphenol. 3-Methoxy-4-hydroxy-5-polyprenylbenzoate <=> 2-Polyprenyl-6-methoxyphenol + CO2 (R08772, EC 4.1.1.130). Catalysed by 4-hydroxy-3-methoxy-5-polyprenylbenzoate decarboxylase: COQ4 (105721152).
  2-Polyprenyl-6-methoxyphenol <=> 2-Polyprenyl-6-methoxy-1,4-benzoquinone. 2-Polyprenyl-6-methoxyphenol + Oxygen <=> 2-Polyprenyl-6-methoxy-1,4-benzoquinone + H2O (R08773, EC 1.14.13.-). Catalysed by 4-hydroxy-3-polyprenylbenzoate 5-hydroxylase / 2-methoxy-6-polyprenylphenol 4-hydroxylase: COQ6.
  2-Polyprenyl-6-methoxy-1,4-benzoquinone <=> 2-Polyprenyl-3-methyl-6-methoxy-1,4-benzoquinone. 2-Polyprenyl-6-methoxy-1,4-benzoquinone + S-Adenosyl-L-methionine <=> 2-Polyprenyl-3-methyl-6-methoxy-1,4-benzoquinone + S-Adenosyl-L-homocysteine (R08774). Catalysed by 2-methoxy-6-polyprenyl-1,4-benzoquinol methylase: COQ5.
  2-Polyprenyl-3-methyl-6-methoxy-1,4-benzoquinone <=> 2-Polyprenyl-3-methyl-5-hydroxy-6-methoxy-1,4-benzoquinone. 2-Polyprenyl-3-methyl-6-methoxy-1,4-benzoquinone + Reduced acceptor + Oxygen <=> 2-Polyprenyl-3-methyl-5-hydroxy-6-methoxy-1,4-benzoquinone + Acceptor + H2O (R08775, EC 1.14.13.-). Catalysed by 3-demethoxyubiquinol 3-hydroxylase: COQ7.
  2-Polyprenyl-3-methyl-5-hydroxy-6-methoxy-1,4-benzoquinone <=> Ubiquinone. 2-Polyprenyl-3-methyl-5-hydroxy-6-methoxy-1,4-benzoquinone + S-Adenosyl-L-methionine <=> Ubiquinone + S-Adenosyl-L-homocysteine (R08781, EC 2.1.1.64). Catalysed by polyprenyldihydroxybenzoate methyltransferase / 3-demethylubiquinol 3-O-methyltransferase: COQ3.
  2-Polyprenyl-3-methyl-6-methoxy-1,4-benzoquinone <=> 2-Polyprenyl-3-methyl-5-hydroxy-6-methoxy-1,4-benzoquinone. 2-Polyprenyl-3-methyl-6-methoxy-1,4-benzoquinone + NADH + Oxygen <=> 2-Polyprenyl-3-methyl-5-hydroxy-6-methoxy-1,4-benzoquinone + NAD+ + H2O (R13408, EC 1.14.13.253). Catalysed by 3-demethoxyubiquinone 3-hydroxylase (NADH): COQ7.
  D-Fructose 6-phosphate <=> D-Fructose 1,6-bisphosphate. ATP + D-Fructose 6-phosphate <=> ADP + D-Fructose 1,6-bisphosphate (R00756, EC 2.7.1.11). Catalysed by 6-phosphofructokinase 1: 105709464, PFKL (105711768), PFKM (105721881), PFKP (105727206).
  D-Fructose 1,6-bisphosphate <=> Glycerone phosphate + D-Glyceraldehyde 3-phosphate (R01068, EC 4.1.2.13). Catalysed by fructose-bisphosphate aldolase, class I: ALDOC (105715124), ALDOA (105725495), ALDOB (105727327).
  D-Glyceraldehyde 3-phosphate <=> Glycerone phosphate (R01015, EC 5.3.1.1). Catalysed by triosephosphate isomerase (TIM): 105720327, TPI1 (105731180).
  D-Glyceraldehyde 3-phosphate <=> 3-Phospho-D-glyceroyl phosphate. D-Glyceraldehyde 3-phosphate + Orthophosphate + NAD+ <=> 3-Phospho-D-glyceroyl phosphate + NADH + H+ (R01061, EC 1.2.1.12). Catalysed by glyceraldehyde 3-phosphate dehydrogenase (phosphorylating): 105710113, 105712678, 105719565, 105721817, 105723394, 105725496, 105731129, GAPDH (105731176), 105734037, 110568161, 110569391, 135268673, 135271906, 135272723, 135273657, 135275694; glyceraldehyde-3-phosphate dehydrogenase (phosphorylating), spermatogenic: GAPDHS (105707180).
  D-Glyceraldehyde 3-phosphate + D-Fructose 6-phosphate <=> D-Erythrose 4-phosphate + D-Xylulose 5-phosphate. D-Fructose 6-phosphate + D-Glyceraldehyde 3-phosphate <=> D-Erythrose 4-phosphate + D-Xylulose 5-phosphate (R01067, EC 2.2.1.1). Catalysed by transketolase: TKTL1 (105707088), 105718204, TKT (105722857), TKTL2 (105731217).
  D-Glyceraldehyde 3-phosphate + Sedoheptulose 7-phosphate <=> D-Xylulose 5-phosphate + D-Ribose 5-phosphate. Sedoheptulose 7-phosphate + D-Glyceraldehyde 3-phosphate <=> D-Ribose 5-phosphate + D-Xylulose 5-phosphate (R01641, EC 2.2.1.1). Catalysed by transketolase: TKTL1, 105718204, TKT, TKTL2.
  D-Ribose 5-phosphate <=> 5-Phospho-alpha-D-ribose 1-diphosphate. ATP + D-Ribose 5-phosphate <=> AMP + 5-Phospho-alpha-D-ribose 1-diphosphate (R01049, EC 2.7.6.1). Catalysed by ribose-phosphate pyrophosphokinase: PRPS2 (105705333), PRPS1L1 (105716138), PRPS1 (105716859), 105728779, 105729045.
  D-Ribose 5-phosphate <=> D-Ribulose 5-phosphate (R01056, EC 5.3.1.6). Catalysed by ribose 5-phosphate isomerase A: RPIA (105731268).
  D-Glyceraldehyde 3-phosphate + Sedoheptulose 7-phosphate <=> D-Erythrose 4-phosphate + D-Fructose 6-phosphate. Sedoheptulose 7-phosphate + D-Glyceraldehyde 3-phosphate <=> D-Erythrose 4-phosphate + D-Fructose 6-phosphate (R08575, EC 2.2.1.2). Catalysed by transaldolase: TALDO1 (105719861).
  D-Fructose 6-phosphate <=> D-Fructose 1,6-bisphosphate. D-Fructose 1,6-bisphosphate + H2O <=> D-Fructose 6-phosphate + Orthophosphate (R00762, EC 3.1.3.11). Catalysed by fructose-1,6-bisphosphatase I: 105709935, FBP1 (105723770), FBP2 (105723771), 135272002, 135273122, 135273595.
  L-2-Aminoadipate <=> 2-Oxoadipate. L-2-Aminoadipate + 2-Oxoglutarate <=> 2-Oxoadipate + L-Glutamate (R01939, EC 2.6.1.39). Catalysed by kynurenine/2-aminoadipate aminotransferase: AADAT (105720609).
  2-Oxoadipate <=> Glutaryl-CoA. 2-Oxoadipate + CoA + NAD+ <=> Glutaryl-CoA + CO2 + NADH + H+ (R01933, EC 1.2.1.-). Catalysed by dihydrolipoyl dehydrogenase: DLD; 2-oxoglutarate dehydrogenase E2 component (dihydrolipoamide succinyltransferase): DLST; 2-oxoadipate dehydrogenase E1 component: DHTKD1 (105710919).
  Glutaryl-CoA <=> Crotonoyl-CoA. Glutaryl-CoA + Electron-transferring flavoprotein <=> Crotonoyl-CoA + Reduced electron-transferring flavoprotein + CO2 (R02488, EC 1.3.8.6). Catalysed by glutaryl-CoA dehydrogenase: GCDH (105705925).
